Pentose phosphate pathway in an organism or community that the file does not name
Subsystem of S16_minglc_871_04-11-2021 (andreas-wagner-uzh/community-assembly-2022), a genome-scale metabolic model of an organism or community that the file does not name. It holds 8 reactions.
The model file names no subsystems; reactions are grouped by the subsystem or pathway that their identifiers have in BiGG, VMH, KEGG or MetaCyc, so a group may be only a fragment of its pathway.

- FAD + glcn → fadh2 + 2dhguln in the cytosol. D-Gluconate:(acceptor) 2-oxidoreductase, no gene assigned.
- NADP + glcn ⇌ NADPH + H+ + 2dhguln in the cytosol. D-gluconate:NADP+ oxidoreductase, no gene assigned.
- glcn → H2O + 2ddglcn in the cytosol. D-gluconate hydro-lyase, no gene assigned.
- deoxyribose-5-phosphate ⇌ Acetaldehyde + Glyceraldehyde3-phosphate in the cytosol. 2-Deoxy-D-ribose-5-phosphate acetaldehyde-lyase, no gene assigned.
- Glyceraldehyde3-phosphate + s7p ⇌ D-Erythrose4-phosphate + 6-O-phosphonato-beta-D-fructofuranose in the cytosol. Sedoheptulose-7-phosphate:D-glyceraldehyde-3-phosphate, no gene assigned.
- Formaldehyde + ru5p-D → D-arabino-6-Phospho-hex-3-ulose in the cytosol. D-arabino-3-Hexulose 6-phosphate formaldehyde-lyase, no gene assigned.
- NAD + beta-D-Glucose ⇌ NADH + H+ + Gluconolactone in the cytosol. beta-D-Glucose:NAD+ 1-oxoreductase, no gene assigned.
- Glucosaminate → NH3 + 2ddglcn in the cytosol. 2-amino-2-deoxy-D-gluconate ammonia-lyase, no gene assigned.